Reactions with no subsystem in an organism or community that the file does not name
Subsystem of Sacccaromyces (27410/group-assignment-2021-Group-69420-lycopene-production-in-S.cerevisiae), a genome-scale metabolic model of an organism or community that the file does not name. It holds 11 reactions and 4 genes.

reaction | equation | compartment | EC | gene rule | PMID
CPPPGOAN2_1: Oxygen Independent coproporphyrinogen-III oxidase | 2 S-Adenosyl-L-methionine + Coproporphyrinogen III + 2 Nicotinamide adenine dinucleotide phosphate - reduced + 2 Ferredoxin (oxidized form 4:2) => 2 CO2 + 2 5'-Deoxyadenosine + 2 H+ + 2 L-Methionine + 2 Nicotinamide adenine dinucleotide phosphate + Protoporphyrinogen IX + 2 Ferredoxin (reduced form 4:2) | cytosol | - | NP_015239.1 | -
Growth: Biomass reaction | 0.000215957 10-Formyltetrahydrofolate + 0.497466 L-Alanine + 0.000215957 S-Adenosyl-L-methionine + 0.286451 L-Arginine + 0.233442 L-Asparagine + 0.233442 L-Aspartate + 52.4155 ATP + 0.00504062 Calcium + 0.00504062 Chloride + 0.000557809 Coenzyme A + 9.68419e-05 Co2+ + 0.129292 CTP + 0.000686609 Cu2+ + 0.0886878 L-Cysteine + 0.0253397 DATP + 0.0261638 DCTP + 0.0261638 DGTP + 0.0253397 DTTP + 0.000215957 Flavin adenine dinucleotide oxidized + 0.00650293 Fe2+ + 0.00756142 Fe3+ + 0.254849 L-Glutamine + 0.254849 L-Glutamate + 0.59329 Glycine + 0.208303 GTP + 47.0666 H2O + 0.0917461 L-Histidine + 0.281354 L-Isoleucine + 0.189029 Potassium + 0.436303 L-Leucine + 0.332324 L-Lysine + 0.148832 L-Methionine + 0.00840103 Magnesium + 0.000215957 5,10-Methylenetetrahydrofolate + 0.000669178 Mn2+ + 9.68419e-05 Menaquinol 8 + 0.00177318 Nicotinamide adenine dinucleotide + 0.000432883 Nicotinamide adenine dinucleotide phosphate + 0.179414 L-Phenylalanine + 0.214074 L-Proline + 0.000215957 Pyridoxal 5'-phosphate + 0.000215957 Riboflavin + 0.208977 L-Serine + 0.004201 Sulfate + 0.000215957 5,6,7,8-Tetrahydrofolate + 0.000215957 Thiamine diphosphate + 0.245675 L-Threonine + 0.0550478 L-Tryptophan + 0.133541 L-Tyrosine + 0.0968419 Undecaprenyl-diphospho-N-acetylmuramoyl-(N-acetylglucosamine)-L-ala-D-glu-meso-2,6-diaminopimeloyl-D-ala-D-ala + 0.139553 UTP + 0.409798 L-Valine + 0.000330231 Zinc => 52.2462 ADP + 52.2462 H+ + 52.242 Phosphate + 0.749462 Diphosphate | cytosol | - | - | -
FLDO: NAD(P)H-flavin oxidoreductase | Reduced FMN + Nicotinamide adenine dinucleotide phosphate => FMN + H+ + Nicotinamide adenine dinucleotide phosphate - reduced | cytosol | 1.5.1.39 | - | -
HMGCOASi: Hydroxymethylglutaryl CoA synthase (ir) | Acetoacetyl-CoA + Acetyl-CoA + H2O => Coenzyme A + H+ + Hydroxymethylglutaryl CoA C27H39N7O20P3S | cytosol | 2.3.3.10 | - | -
HMGCOARi: Hydroxymethylglutaryl CoA reductase (ir) | 2 H+ + 2 Nicotinamide adenine dinucleotide phosphate - reduced + Hydroxymethylglutaryl CoA C27H39N7O20P3S => Coenzyme A + 2 Nicotinamide adenine dinucleotide phosphate + R Mevalonate | cytosol | 1.1.1.34 | - | -
PGM_1: Phosphoglycerate mutase | 3-Phospho-D-glycerate <=> D-Glycerate 2-phosphate | cytosol | 5.4.2.12 | NP_010336.3 or NP_014926.1 | -
KARA1i: Acetohydroxy acid isomeroreductase | (S)-2-Acetolactate + H+ + Nicotinamide adenine dinucleotide phosphate - reduced => (R)-2,3-Dihydroxy-3-methylbutanoate + Nicotinamide adenine dinucleotide phosphate | cytosol | 1.1.1.86 | - | -
CYSTGL_1: Cystathionine g lyase | H2O + L Cystathionine => 2-Oxobutanoate + L-Cysteine + Ammonium | cytosol | - | NP_011980.1 | -
SHSL1_1: O succinylhomoserine lyase  L cysteine | L-Cysteine + O-Succinyl-L-homoserine => H+ + Succinate + L Cystathionine | cytosol | - | NP_011980.1 | -
CYSTL_1: Cystathionine b lyase | H2O + L Cystathionine => L-Homocysteine + Ammonium + Pyruvate | cytosol | - | NP_011980.1 | -
CYSTS_2: Cystathionine b synthase | L-Homocysteine + L-Serine => H2O + L Cystathionine | cytosol | - | - | -

Genes: NP_015239.1, NP_011980.1, NP_010336.3, NP_014926.1